Naphthalene degradation in Salmonella enterica subsp enterica serovar Senftenberg str SS209
Subsystem of AGORA2 Salmonella enterica subsp enterica serovar Senftenberg str SS209, a genome-scale metabolic model of Salmonella enterica subsp enterica serovar Senftenberg str SS209, version 2.01. It holds 5 reactions and 3 genes.

1. salicylate,NADH:oxygen oxidoreductase, EC 1.14.13.1
   4-Hydroxymethylsalicylate + 2 H+ + NADH + O2 => 4-Hydroxymethylcatechol + CO2 + H2O + NAD+  (cytosol)
   Genes: WP_000150105.1
   MetaNetX MNXR74932

2. salicylate,NADH:oxygen oxidoreductase, EC 1.14.13.1
   2 H+ + m-Cresotic acid + NADH + O2 => 4-Methylcatechol + CO2 + H2O + NAD+  (cytosol)
   Genes: WP_000150105.1
   MetaNetX MNXR60327

3. Spore photoproduct lyase (EC 4.1.99.-)
   2-Methylnaphthalene + Fumarate => Naphthyl-2-methyl-succinic acid  (cytosol)
   Genes: WP_001076978.1
   MetaNetX MNXR74911

4. Acetyl-CoA:acetoacetyl-CoA transferase, alpha subunit (EC 2.8.3.8), EC 2.8.3.-
   Naphthyl-2-methyl-succinic acid + Succinyl-CoA <=> Naphthyl-2-methyl-succinyl-CoA + Succinate  (cytosol)
   Genes: SS209_RS16785 and SS209_RS16785
   MetaNetX MNXR74912

5. salicylate,NADH:oxygen oxidoreductase, EC 1.14.13.1
   3-Methylsalicylate + 2 H+ + NADH + O2 => 3-Methylcatechol + CO2 + H2O + NAD+  (cytosol)
   Genes: WP_000150105.1
   MetaNetX MNXR60320